Pentose and glucuronate interconversions in Bacteroides ovatus
Subsystem of 1912896.5 (emmamglass/ProbioticsAndWomensHealth), a genome-scale metabolic model of Bacteroides ovatus. It holds 19 reactions and 30 genes.
The model file names no subsystems; reactions are grouped by the subsystem or pathway that their identifiers have in BiGG, VMH, KEGG or MetaCyc, so a group may be only a fragment of its pathway.
Identifiers like gba:J421_5650 are KEGG genes, often of other species, which seem to stand in for this genome's matching genes.

1. 4-(4-Deoxy-Alpha-D-Galact-4-Enuronosyl)-D-Galacturonate Lyase, EC 4.2.2.6
   4-(4-Deoxy-alpha-D-gluc-4-enuronosyl)-D-galacturonate => 2 5-Dehydro-4-deoxy-D-glucuronate  (cytosol)
   Genes: gba:J421_5650

2. 5-Dehydro-4-deoxy-D-glucuronate ketol-isomerase, EC 5.3.1.17
   5-Dehydro-4-deoxy-D-glucuronate <=> 2,5-Diketo-3-deoxy-D-gluconate  (cytosol)
   Genes: boa:Bovatus_03315 or bxy:BXY_31890

3. 2-Dehydro-3-deoxy-D-gluconate:NAD+ 5-oxidoreductase, EC 1.1.1.125, 1.1.1.127
   NAD + 2-keto-3-deoxygluconate <=> 2,5-Diketo-3-deoxy-D-gluconate + NADH + H+  (cytosol)
   Genes: sde:Sde_1283 or psac:PSM36_3419 or boa:Bovatus_00007

4. 2,3-cis-polyol(DPN) dehydrogenase (C3-5), EC 1.1.1.9
   Xylitol + NAD <=> D-Lyxulose + NADH + H+  (cytosol)
   Genes: bvo:Pan97_27970 or fpla:A4U99_17895 or bxy:BXY_35590 or pbs:Plabr_2347

5. Xylulokinase, EC 2.7.1.17
   ATP + D-Lyxulose <=> ADP + H+ + D-Xylulose5-phosphate  (cytosol)
   Genes: bcae:A4V03_03340 or boa:Bovatus_00828

6. L-ribulose-5-phosphate 4-epimerase, EC 5.1.3.4
   L-ribulose-5-phosphate <=> D-Xylulose5-phosphate  (cytosol)
   Genes: myr:MYRA21_3191 or boa:Bovatus_00209

7. D-xylose aldose-ketose-isomerase, EC 5.3.1.5
   alpha-D-Xylose <=> D-Lyxulose  (cytosol)
   Genes: bxy:BXY_06060

8. D-mannonate hydro-lyase, EC 4.2.1.8
   D-Mannonate => 2-keto-3-deoxygluconate + H2O  (cytosol)
   Genes: boa:Bovatus_00006 or boa:Bovatus_01477

9. beta-D-glucuronoside glucuronosohydrolase, EC 3.2.1.31
   Glucuronide + H2O <=> Alcohol + beta-D-Glucuronic acid  (cytosol)
   Genes: boa:Bovatus_03168 or boa:Bovatus_02936

10. D-glucuronate aldose-ketose-isomerase, EC 5.3.1.12
   beta-D-Glucuronic acid <=> D-Fructuronate  (cytosol)
   Genes: boa:Bovatus_00805

11. D-Altronate:NAD+ 3-oxidoreductase, EC 1.1.1.58
   D-Altronate + NAD <=> D-Tagaturonate + NADH + H+  (cytosol)
   Genes: boa:Bovatus_00803 or bdo:EL88_08810

12. D-Galacturonate aldose-ketose-isomerase, EC 5.3.1.12
   galacturonate <=> D-Tagaturonate  (cytosol)
   Genes: boa:Bovatus_00805

13. L-Arabinose aldose-ketose-isomerase, EC 5.3.1.4
   alpha-L-Arabinose <=> L-Ribulose  (cytosol)
   Genes: boa:Bovatus_00208

14. ATP:L-ribulose 5-phosphotransferase, EC 2.7.1.16
   ATP + L-Ribulose <=> L-ribulose-5-phosphate + ADP + H+  (cytosol)
   Genes: lpl:lp_3556

15. Ribulose Phosphate 3 Epimerase, EC 5.-.-.-, 5.1.3.1, 5.1.3.22
   L-ribulose-5-phosphate <=> L-Xylulose 5-phosphate  (cytosol)
   Genes: btho:Btheta7330_02645

16. Atp:L-Xylulose 1-Phosphotransferase, EC 2.7.1.5
   L-Lyxulose + ATP <=> L-Xylulose 1-phosphate + ADP + H+  (cytosol)
   Genes: boa:Bovatus_01283 or boa:Bovatus_03885

17. L-Xylulose 1-Phosphate Glycolaldehyde-Lyase (Glycerone-Phosphate-Forming), EC 4.1.2.19
   L-Xylulose 1-phosphate <=> Glycerone-phosphate + Glycolaldehyde  (cytosol)
   Genes: boa:Bovatus_03888

18. D-Altronate Hydro-Lyase (2-Dehydro-3-Deoxy-D-Gluconate-Forming), EC 4.2.1.7
   D-Altronate => H2O + 2-keto-3-deoxygluconate  (cytosol)
   Genes: boa:Bovatus_01264 or bsa:Bacsa_3560

19. ATP:D-ribulose 5-phosphotransferase, EC 2.7.1.16
   alpha-D-Ribulose + ATP <=> ADP + H+ + D-Ribulose5-phosphate  (cytosol)
   Genes: lpl:lp_3556

Genes: gba:J421_5650, bvo:Pan97_27970, fpla:A4U99_17895, bxy:BXY_35590, pbs:Plabr_2347, boa:Bovatus_00006, boa:Bovatus_01477, boa:Bovatus_03315, bxy:BXY_31890, boa:Bovatus_03168, boa:Bovatus_02936, boa:Bovatus_00803, bdo:EL88_08810, boa:Bovatus_00208, boa:Bovatus_01283, boa:Bovatus_03885, btho:Btheta7330_02645, bcae:A4V03_03340, boa:Bovatus_00828, boa:Bovatus_01264, bsa:Bacsa_3560, sde:Sde_1283, psac:PSM36_3419, boa:Bovatus_00007, bxy:BXY_06060, boa:Bovatus_03888, myr:MYRA21_3191, boa:Bovatus_00209, lpl:lp_3556, boa:Bovatus_00805